De Novo Triacylglycerol Biosynthesis TG(21:0/8:0/16:0) (SMP0104662, PW105703)

Organism: Rattus norvegicus
Category: Metabolic

Reactions:
1. NADH + Dihydroxyacetone phosphate + Hydrogen Ion => NAD + Glycerol 3-phosphate; catalyst: Glycerol-3-phosphate dehydrogenase [NAD(+)], cytoplasmic (Gpd1l)
2. Heneicosanoyl-CoA + Glycerol 3-phosphate => Coenzyme A + LPA(21:0/0:0); catalyst: Glycerol-3-phosphate acyltransferase 2, mitochondrial (Gpat2)
3. Transport: LPA(21:0/0:0) [Mitochondrial Outer Membrane] => LPA(21:0/0:0) [Endoplasmic Reticulum Membrane]
4. LPA(21:0/0:0) + Octanoyl-CoA => Coenzyme A + PA(21:0/8:0); catalyst: 1-acylglycerol-3-phosphate O-acyltransferase 1
5. Water + PA(21:0/8:0) => DG(21:0/8:0/0:0) + Phosphate; catalyst: Lipin 2
6. DG(21:0/8:0/0:0) + Palmityl-CoA => Coenzyme A + TG(21:0/8:0/16:0); catalyst: Diacylglycerol O-acyltransferase (Dgat1)

Linked pathways:
Glycolysis via Dihydroxyacetone phosphate

Proteins:
Glycerol-3-phosphate dehydrogenase [NAD(+)] (Gpd1l, D3ZAP9); Glycerol-3-phosphate acyltransferase 2, mitochondrial (Gpat2, D3ZI76); 1-acylglycerol-3-phosphate O-acyltransferase 1; Lipin 2; Diacylglycerol O-acyltransferase 1 (Dgat1, Q9ERM3)

Metabolites:
Coenzyme A; DG(21:0/8:0/0:0); Dihydroxyacetone phosphate; Glycerol 3-phosphate; Heneicosanoyl-CoA; Hydrogen Ion; LPA(21:0/0:0); NAD; NADH; Octanoyl-CoA; PA(21:0/8:0); Palmityl-CoA; Phosphate; TG(21:0/8:0/16:0); Water

Summary:
A triglyceride (TG, triacylglycerol, TAG, or triacylglyceride) is an ester derived from glycerol and three fatty acids. Triglycerides are the main constituents of body fat in humans and other animals, as well as vegetable fat. They are also present in the blood to enable the bidirectional transference of adipose fat and blood glucose from the liver, and are a major component of human skin oils (Wikipedia). De novo biosynthesis of triglycerides is also known as the phosphatidic acid pathway, and it is mainly associated with the liver and adipose tissue. All membrane-localized enzymes are coloured dark green in the image. First, dihydroxyacetone phosphate (or glycerone phosphate) from glycolysis is used by the cytosolic enzyme glycerol-3-phosphate dehydrogenase [NAD(+)] to synthesize sn-glycerol 3-phosphate. Second, the mitochondrial outer membrane enzyme glycerol-3-phosphate acyltransferase esterifies an acyl-group to the sn-1 position of sn-glycerol 3-phosphate to form 1-acyl-sn-glycerol 3-phosphate (lysophosphatidic acid or LPA). The next three steps are localized to the endoplasmic reticulum membrane. The enzyme 1-acyl-sn-glycerol-3-phosphate acyltransferase converts LPA into phosphatidic acid (1,2-diacyl-sn-glycerol 3-phosphate) by esterifying an acyl-group to the sn-2 position of the glycerol backbone. Next, magnesium-dependent phosphatidate phosphatase catalyzes the conversion of phosphatidic acid into diacylglycerol. Last, the enzyme diacylglycerol O-acyltransferase synthesizes triacylglycerol from diacylglycerol and a fatty acyl-CoA.